One subsystem of Dehalococcoides_ethenogenes_195_SEED_model (yw595/SEED), a genome-scale metabolic model of Dehalococcoides mccartyi 195: 18 reactions and 12 genes.
The model file names no subsystems; reactions are grouped by the subsystem or pathway that their identifiers have in BiGG, VMH, KEGG or MetaCyc, so a group may be only a fragment of its pathway.

- H2O + H+ + dCMP -> NH3 + dUMP in the cytosol. dCMP aminohydrolase (EC 3.5.4.12), encoded by peg.550.
- 5-10-Methylenetetrahydrofolate + dUMP -> dTMP + Dihydrofolate in the cytosol. 5,10-Methylenetetrahydrofolate:dUMP C-methyltransferase (EC 2.1.1.45), encoded by peg.1006.
- ATP + dTMP <-> ADP + dTDP in the cytosol. ATP:dTMP phosphotransferase (EC 2.7.4.9), encoded by peg.876.
- ATP + dTDP <-> ADP + TTP in the cytosol. ATP:nucleoside-diphosphate phosphatransferase (EC 2.7.4.6), encoded by peg.531.
- ATP + dUMP <-> ADP + dUDP in the cytosol. ATP:dTMP phosphotransferase (EC 2.7.4.4), encoded by peg.513.
- ATP + dUDP <-> ADP + dUTP in the cytosol. ATP:nucleoside-diphosphate phosphatransferase (EC 2.7.4.6), encoded by peg.531.
- H2O + dUTP -> PPi + dUMP in the cytosol. dUTP nucleotidohydrolase (EC 3.6.1.23), encoded by (peg.1574) or (peg.552).
- Uracil + ribose-5-phosphate <-> H2O + Pseudouridine 5'-phosphate in the cytosol. Uracil hydro-lyase (adding D-ribose 5-phosphate) (EC 4.2.1.70), encoded by (peg.1330) or (peg.395 and peg.884).
- ATP + UDP <-> ADP + UTP in the cytosol. ATP:nucleoside-diphosphate phosphatransferase (EC 2.7.4.6), encoded by peg.531.
- H2O + ATP + L-Glutamine + UTP -> ADP + Phosphate + L-Glutamate + CTP + 2 H+ in the cytosol. UTP:ammonia ligase(ADP-forming) (EC 6.3.4.2), encoded by peg.1362.
- ATP + CDP <-> ADP + CTP in the cytosol. ATP:nucleoside-diphosphate phosphatransferase (EC 2.7.4.6), encoded by peg.531.
- ATP + NH3 + UTP <-> ADP + Phosphate + CTP + 2 H+ in the cytosol. UTP:ammonia ligase(ADP-forming) (EC 6.3.4.2), encoded by peg.1362.
- CTP + trdrd -> H2O + dCTP + trdox in the cytosol. Ribonucleotide reductase: CTP (EC 1.17.4.2), encoded by GAPFILLING.
- ATP + dCDP <-> ADP + dCTP in the cytosol. ATP:nucleoside-diphosphate phosphatransferase (EC 2.7.4.6), encoded by peg.531.
- H2O + UTP -> PPi + UMP in the cytosol. Uridine triphosphate pyrophosphohydrolase (EC 3.6.1.8), encoded by peg.1574.
- ATP + UMP <-> ADP + UDP in the cytosol. ATP:nucleoside-phosphate phosphotransferase (EC 2.7.4.4), encoded by peg.513.
- ATP + CMP <-> ADP + CDP in the cytosol. ATP:CMP phosphotransferase (EC 2.7.4.14, 2.7.4.25), encoded by GAPFILLING.
- UDP + trdrd -> H2O + dUDP + trdox in the cytosol. 2'-Deoxyuridine 5'-diphosphate:oxidized-thioredoxin (EC 1.17.4.1), encoded by GAPFILLING.

Genes: peg.550, peg.876, peg.531, peg.1362, peg.1006, peg.1574, peg.513, peg.552, peg.1330, peg.395, peg.884, GAPFILLING

Subsystem: Pyrimidine metabolism